AGORA2 Edwardsiella tarda ATCC 23685: genome-scale metabolic model of Edwardsiella tarda ATCC 23685 (version 2.01)
AGORA2 reconstructs the metabolism of human-associated microbes: drafts from KBase/ModelSEED refined with the DEMETER pipeline (Heinken et al. 2023, PMID 36658342).

The model has 2835 reactions, 2348 metabolites and 823 genes. Metabolites by compartment: cytosol 1362, extracellular space 493, periplasm 493.

Subsystems (reactions, genes):
- Transport, periplasmatic: 1007, 0
- Exchange/demand reaction: 510, 107
- Glycerophospholipid metabolism: 232, 26
- Drug metabolism: 178, 3
- Fatty acid synthesis: 93, 7
- Nucleotide interconversion: 73, 41
- Cell wall biosynthesis: 33, 21
- Vitamin B12 metabolism: 30, 23
- Lipopolysaccharide biosynthesis: 30, 22
- Reactions with no subsystem: 30, 11
- Glycolysis/gluconeogenesis: 29, 36
- Folate metabolism: 29, 24
- Pyrimidine synthesis: 24, 18
- Valine, leucine, and isoleucine metabolism: 23, 19
- Glycine, serine, alanine, and threonine metabolism: 23, 31
- Pentose phosphate pathway: 22, 22
- Ubiquinone and other terpenoid-quinone biosynthesis: 20, 19
- Citric acid cycle: 20, 29
- Arginine and proline metabolism: 20, 16
- Methionine and cysteine metabolism: 19, 22
- Peptide metabolism: 18, 6
- Biotin metabolism: 17, 10
- Pyruvate metabolism: 17, 28
- Lysine metabolism: 16, 16
- Starch and sucrose metabolism: 15, 9
- Vitamin B6 metabolism: 14, 14
- Aminosugar metabolism: 14, 19
- Vitamin B2 metabolism: 14, 16
- Purine synthesis: 13, 13
- NAD metabolism: 13, 13
- Purine catabolism: 12, 16
- CoA synthesis: 12, 10
- Histidine metabolism: 12, 9
- Pyrimidine catabolism: 12, 7
- Tyrosine metabolism: 11, 15
- Tryptophan metabolism: 11, 14
- Fatty acid oxidation: 11, 6
- Glutamate metabolism: 11, 14
- Phenylalanine metabolism: 11, 17
- Pentose and glucuronate interconversions: 10, 9
- Thiamine metabolism: 10, 10
- Alanine and aspartate metabolism: 10, 18
- Terpenoid backbone biosynthesis: 10, 7
- Heme synthesis: 8, 8
- Fructose and mannose metabolism: 7, 9
- Glyoxylate and dicarboxylate metabolism: 7, 10
- Urea cycle: 6, 6
- Galactose metabolism: 5, 9
- Sulfur metabolism: 5, 5
- Unassigned: 5, 3
- Butanoate metabolism: 4, 3
- Propanoate metabolism: 4, 9
- Nucleotide salvage pathway: 4, 4
- Glutathione metabolism: 4, 9
- Beta-alanine metabolism: 3, 2
- Others: 3, 3
- Tetrahydrobiopterin metabolism: 3, 2
- Plant polysaccharide degradation: 3, 3
- Inositol phosphate metabolism: 3, 1
- ROS detoxification: 3, 4
- Cholesterol metabolism: 2, 1
- Nucleotide sugar metabolism: 2, 4
- tRNA Charging: 2, 2
- Nitrogen metabolism: 2, 1
- Aminobenzoate degradation: 1, 1
- Phosphonate and phosphinate metabolism: 1, 1
- Ascorbate and aldarate metabolism: 1, 1
- Miscellaneous: 1, 1
- Biosynthesis of siderophore group nonribosomal peptides: 1, 1
- Squalene and cholesterol synthesis: 1, 1
- Benzoate degradation: 1, 1
- Aminophosphonate metabolism: 1, 1
- Oxidative phosphorylation: 1, 2
- Selenoamino acid metabolism: 1, 1
- Naphthalene degradation: 1, 2

Biomass reaction biomass525: 0.0078094 acyl carrier protein + 0.092476 Peptidoglycan polymer (n subunits) + 0.50006 L-alanine + 0.0078094 S-Adenosyl-L-methionine + 0.28827 L-arginine + 0.23468 L-asparagine + 0.23468 L-aspartate + 40.1701 ATP + 0.0078094 calcium(2+) + 0.0078094 Chloride + 0.0078094 Coenzyme A + 0.0078094 Co2+ + 0.025039 core oligosaccharide lipid A + 0.12988 CTP + 0.0078094 Cu2+ + 0.08898 L-cysteine + 0.011747 dATP + 0.011747 dCTP + 0.011747 dGTP + DNA replication + 0.02504 dTDP-L-rhamnose + 0.011747 dTTP + 0.0078094 Flavin adenine dinucleotide oxidized + 0.0078094 Fe2+ + 0.0078094 Fe3+ + 0.25601 L-glutamine + 0.25601 L-glutamate + 0.5958 Glycine + 0.2091 GTP + 34.7965 Water + 0.092623 L-histidine + 0.28255 L-isoleucine + 0.0078094 potassium + 0.02504 KDO(2)-lipid IV(A) with laurate + 0.43866 L-leucine + 0.33355 L-lysine + 0.14934 L-methionine + 0.0078094 magnesium + 0.0078094 Mn2+ + 0.0078094 Nicotinamide adenine dinucleotide + 0.0078094 Nicotinamide adenine dinucleotide phosphate + 0.18056 L-phenylalanine + 0.21543 L-proline + Protein biosynthesis + 0.0078094 Pyridoxal 5-phosphate + 0.0078094 Riboflavin + RNA transcription + 0.2097 L-serine + 0.0078094 sulfate + 0.24665 L-threonine + 0.055157 L-tryptophan + 0.13425 L-tyrosine + 0.092476 Undecaprenyl diphosphate + 0.14027 UTP + 0.4116 L-valine + 0.0078094 Zinc => 0.092476 Peptidoglycan polymer (n-1 subunits) + 40 ADP + 0.0078094 apoprotein + Produced biomass + 40 proton + 39.9922 hydrogenphosphate + 0.6024 Diphosphate